Pseudomonas_E_qingdaonensis_S5_bc5__testmultiplegenomes.RAST.fbamodel (TheMEMOLab/SalmonMicrobialGenomeAtlas_SMGA): Pyruvate metabolism
Organism: an organism or community that the file does not name
10 reactions and 19 genes.
The model file names no subsystems; reactions are grouped by the subsystem or pathway that their identifiers have in BiGG, VMH, KEGG or MetaCyc, so a group may be only a fragment of its pathway.

1. S Lactoylglutathione hydrolase, EC 3.1.2.6
   H2O + (R)-S-Lactoylglutathione → GSH + H+ + D-Lactate  (cytosol_0)
   Genes: Pseudomonas_E_qingdaonensis_S5_bc5__testmultiplegenomes.RAST.CDS.3037

2. S Lactoylglutathione methylglyoxal lyase isomerizing, EC 4.4.1.5
   (R)-S-Lactoylglutathione ⇌ GSH + 2-Oxopropanal  (cytosol_0)
   Genes: Pseudomonas_E_qingdaonensis_S5_bc5__testmultiplegenomes.RAST.CDS.1553

3. Lactaldehyde NAD plus oxidoreductase, EC 1.1.1.21, 1.1.1.78, 1.1.1.79
   NAD + D-Lactaldehyde ⇌ NADH + H+ + 2-Oxopropanal  (cytosol_0)
   Genes: Pseudomonas_E_qingdaonensis_S5_bc5__testmultiplegenomes.RAST.CDS.4113 or Pseudomonas_E_qingdaonensis_S5_bc5__testmultiplegenomes.RAST.CDS.4113

4. Lactate NAD plus oxidoreductase, EC 1.1.1.28
   NAD + D-Lactate ⇌ NADH + Pyruvate + H+  (cytosol_0)
   Genes: Pseudomonas_E_qingdaonensis_S5_bc5__testmultiplegenomes.RAST.CDS.3618 or Pseudomonas_E_qingdaonensis_S5_bc5__testmultiplegenomes.RAST.CDS.3619

5. ATP:pyruvate,water phosphotransferase, EC 2.7.9.2
   H2O + ATP + Pyruvate → Phosphate + AMP + Phosphoenolpyruvate + 3 H+  (cytosol_0)
   Genes: Pseudomonas_E_qingdaonensis_S5_bc5__testmultiplegenomes.RAST.CDS.3221 or Pseudomonas_E_qingdaonensis_S5_bc5__testmultiplegenomes.RAST.CDS.3222

6. phosphate oxaloacetate carboxy lyase adding phosphatephosphoenolpyruvate forming, EC 4.1.1.31
   Phosphate + Oxaloacetate + H+ ⇌ H2O + CO2 + Phosphoenolpyruvate  (cytosol_0)
   Genes: Pseudomonas_E_qingdaonensis_S5_bc5__testmultiplegenomes.RAST.CDS.418 or Pseudomonas_E_qingdaonensis_S5_bc5__testmultiplegenomes.RAST.CDS.417 or Pseudomonas_E_qingdaonensis_S5_bc5__testmultiplegenomes.RAST.CDS.416

7. (S)-Lactate:ferricytochrome-c 2-oxidoreductase, EC 1.1.2.3
   Pyruvate + 2 H+ + 2 Cytochrome c2+ → 2 Cytochrome c3+ + L-Lactate  (cytosol_0)
   Genes: Pseudomonas_E_qingdaonensis_S5_bc5__testmultiplegenomes.RAST.CDS.4300

8. (S)-lactaldehyde:NAD+ oxidoreductase, EC 1.2.1.-, 1.2.1.21, 1.2.1.22
   H2O + NAD + L-Lactaldehyde ⇌ NADH + 2 H+ + L-Lactate  (cytosol_0)
   Genes: Pseudomonas_E_qingdaonensis_S5_bc5__testmultiplegenomes.RAST.CDS.2948 or Pseudomonas_E_qingdaonensis_S5_bc5__testmultiplegenomes.RAST.CDS.4999

9. acetyl CoA glyoxylate C acetyltransferase thioester hydrolysing carboxymethyl forming, EC 2.3.3.9, 4.1.3.2
   H2O + Acetyl-CoA + Glyoxalate → CoA + H+ + L-Malate  (cytosol_0)
   Genes: Pseudomonas_E_qingdaonensis_S5_bc5__testmultiplegenomes.RAST.CDS.2943 or Pseudomonas_E_qingdaonensis_S5_bc5__testmultiplegenomes.RAST.CDS.4682

10. (S)-Malate:(acceptor) oxidoreductase, EC 1.1.5.4
   FAD + H+ + L-Malate ⇌ Oxaloacetate + FADH2  (cytosol_0)
   Genes: Pseudomonas_E_qingdaonensis_S5_bc5__testmultiplegenomes.RAST.CDS.1653 or Pseudomonas_E_qingdaonensis_S5_bc5__testmultiplegenomes.RAST.CDS.1654 or Pseudomonas_E_qingdaonensis_S5_bc5__testmultiplegenomes.RAST.CDS.3181 or Pseudomonas_E_qingdaonensis_S5_bc5__testmultiplegenomes.RAST.CDS.6263